Pyrimidine synthesis in Bacteroides coprocola M16, DSM 17136
Subsystem of AGORA 1.03 Bacteroides coprocola M16, DSM 17136, a genome-scale metabolic model of Bacteroides coprocola M16, DSM 17136. It holds 25 reactions and 18 genes.

1. Carbamoyl-Phosphate Synthase (Glutamine-Hydrolysing), EC 6.3.5.5
   2 ATP + L-glutamine + H2O + Bicarbonate → 2 ADP + Carbamoyl phosphate + L-glutamate(1-) + 2 H+ + phosphate  (cytosol)
   Genes: (470145.6.peg.194 and 470145.6.peg.195) or 470145.6.peg.2722

2. aspartate carbamoyltransferase, EC 2.1.3.2
   L-aspartate(1-) + Carbamoyl phosphate → N-Carbamoyl-L-aspartate + H+ + phosphate  (cytosol)
   Genes: 470145.6.peg.2540

3. Dihydroorotase, EC 3.5.2.3
   (S)-dihydroorotate + H2O ⇌ N-Carbamoyl-L-aspartate + H+  (cytosol)
   Genes: 470145.6.peg.937

4. CTP Synthase (Glutamine), EC 6.3.4.2
   ATP + L-glutamine + H2O + UTP → ADP + CTP + L-glutamate(1-) + 2 H+ + phosphate  (cytosol)
   Genes: 470145.6.peg.2548

5. dihydoorotic acid dehydrogenase (quinone8)
   (S)-dihydroorotate + Ubiquinone-8 → Orotate + Ubiquinol-8  (cytosol)
   Genes: (470145.6.peg.2512 and 470145.6.peg.2513) or 470145.6.peg.2800

6. Orotidine-5-phosphate pyrophosphate phosphoribosyltransferase
   Orotate + 5-Phospho-alpha-D-ribose 1-diphosphate → Orotidine 5-phosphate + Diphosphate  (cytosol)
   Genes: 470145.6.peg.2840

7. Orotidine-5-Phosphate Decarboxylase, EC 4.1.1.23
   H+ + Orotidine 5-phosphate → CO2 + UMP  (cytosol)
   Genes: 470145.6.peg.72

8. dihydroorotic acid (menaquinone-8)
   (S)-dihydroorotate + Menaquinone 8 → Menaquinol 8 + Orotate  (cytosol)
   Genes: 470145.6.peg.2512 and 470145.6.peg.2513

9. Fumarate dependent DHORD, EC 1.3.98.1
   (S)-dihydroorotate + Fumarate → Orotate + Succinate  (cytosol)
   Genes: 470145.6.peg.2800

10. (S)-Dihydroorotateoxygen oxidoreductase, EC 1.3.99.11
   (S)-dihydroorotate + O2 → Hydrogen peroxide + Orotate  (cytosol)
   Genes: (470145.6.peg.2512 and 470145.6.peg.2513) or 470145.6.peg.2800

11. Uridine Kinase (ATP:Uridine), EC 2.7.1.213, 2.7.1.48
   ATP + Uridine → ADP + H+ + UMP  (cytosol)
   Genes: 470145.6.peg.1445 or 470145.6.peg.2852

12. cytidine kinase (dCTP:Cytidine)
   Cytidine + dCTP → CMP + dCDP + H+  (cytosol)
   Genes: 470145.6.peg.1445

13. cytidine kinase (dUTP:Cytidine)
   Cytidine + dUTP → CMP + dUDP + H+  (cytosol)
   Genes: 470145.6.peg.1445

14. cytidine kinase (dATP:Cytidine)
   Cytidine + dATP → CMP + dADP + H+  (cytosol)
   Genes: 470145.6.peg.1445

15. cytidine kinase (dGTP:Cytidine)
   Cytidine + dGTP → CMP + dGDP + H+  (cytosol)
   Genes: 470145.6.peg.1445

16. cytidine kinase (dTTP:Cytidine)
   Cytidine + dTTP → CMP + dTDP + H+  (cytosol)
   Genes: 470145.6.peg.1445

17. uridine kinase (GTP:Uridine), EC 2.7.1.48
   GTP + Uridine → GDP + H+ + UMP  (cytosol)
   Genes: 470145.6.peg.1445 or 470145.6.peg.2852

18. Urik3, EC 2.7.1.48
   ITP(3-) + Uridine → H+ + IDP(3-) + UMP  (cytosol)
   Genes: 470145.6.peg.1445 or 470145.6.peg.2852

19. uridine kinase (UTP:Uridine)
   Uridine + UTP → H+ + UDP + UMP  (cytosol)
   Genes: 470145.6.peg.1445

20. uridine kinase (dCTP:Uridine)
   dCTP + Uridine → dCDP + H+ + UMP  (cytosol)
   Genes: 470145.6.peg.1445

21. uridine kinase (dUTP:Uridine)
   dUTP + Uridine → dUDP + H+ + UMP  (cytosol)
   Genes: 470145.6.peg.1445

22. uridine kinase (dATP:Uridine)
   dATP + Uridine → dADP + H+ + UMP  (cytosol)
   Genes: 470145.6.peg.1445

23. uridine kinase (dGTP:Uridine)
   dGTP + Uridine → dGDP + H+ + UMP  (cytosol)
   Genes: 470145.6.peg.1445

24. uridine kinase (dTTP:Uridine)
   dTTP + Uridine → dTDP + H+ + UMP  (cytosol)
   Genes: 470145.6.peg.1445

25. yUMP synthetase
   alpha-D-Ribose 5-phosphate + uracil ⇌ H2O + Pseudouridine 5-phosphate  (cytosol)
   Genes: 470145.6.peg.25 and 470145.6.peg.2673 and 470145.6.peg.3311 and 470145.6.peg.3674 and 470145.6.peg.449